One subsystem of Mergem of  translated to metanetx (mergem v1.1.0) (natJimenez/eukaryo_methods), a genome-scale metabolic model of an organism or community that the file does not name: 9 reactions and 115 genes.

- 2-phospho-D-glycerate ⇌ phosphoenolpyruvate + H2O in the cytosol. enolase, encoded by gp_EGW__ZERO____SEVEN____NINE____NINE____SIX______FOUR____SIX______ONE__ or gp_EGV__NINE____SIX____SEVEN____ONE____ZERO______FOUR____SIX______ONE__ or gp_EGV__NINE____THREE____ZERO____TWO____THREE______FOUR____SIX______ONE__ or gp_EGV__NINE____TWO____NINE____SIX____NINE______FOUR____SIX______ONE__ or gp_EGW__ONE____THREE____SIX____THREE____FOUR______FOUR____SIX______ONE__ or gp_EGV__NINE____EIGHT____ONE____FIVE____FOUR______FOUR____SIX______ONE__ or gp_EGW__ZERO____ONE____EIGHT____SEVEN____THREE______FOUR____SIX______ONE__ or gp_EGV__NINE____NINE____FIVE____FIVE____ONE______FOUR____SIX______ONE__ or gp_EGW__ZERO____ONE____SEVEN____ONE____ZERO______FOUR____SIX______ONE__ or gp_EGW__ONE____FIVE____ZERO____SIX____FIVE______FOUR____SIX______ONE__ or gp_EGW__ZERO____FIVE____ZERO____FIVE____SIX______FOUR____SIX______ONE__ or gp_EGV__NINE____THREE____NINE____FOUR____THREE______FOUR____SIX______ONE__ or gp_EGV__NINE____TWO____ZERO____TWO____THREE______FOUR____SIX______ONE__ or gp_EGV__NINE____NINE____FIVE____FIVE____ZERO______FOUR____SIX______ONE__ or gp_EGV__NINE____SIX____FOUR____FOUR____NINE______FOUR____SIX______ONE__ or gp_EGV__NINE____EIGHT____FIVE____FOUR____EIGHT______FOUR____SIX______ONE__ or gp_EGW__ONE____THREE____SIX____THREE____TWO______FOUR____SIX______ONE__ or gp_EGW__ONE____THREE____SIX____THREE____THREE______FOUR____SIX______ONE__.
- H+ + phosphoenolpyruvate + ADP → pyruvate + ATP in the cytosol. pyruvate kinase, encoded by gp_EGW__ZERO____FOUR____SEVEN____THREE____TWO______FOUR____SIX______ONE__ or gp_EGW__ZERO____FOUR____FIVE____TWO____FIVE______FOUR____SIX______ONE__ or gp_EGV__NINE____ONE____NINE____THREE____EIGHT______FOUR____SIX______ONE__ or gp_EGW__ZERO____NINE____EIGHT____ONE____FOUR______FOUR____SIX______ONE__ or gp_EGV__NINE____FOUR____SIX____NINE____EIGHT______FOUR____SIX______ONE__ or gp_EGV__NINE____EIGHT____ZERO____SEVEN____SEVEN______FOUR____SIX______ONE__ or gp_EGW__ONE____FIVE____ONE____TWO____FIVE______FOUR____SIX______ONE__.
- 2-phospho-D-glycerate ⇌ 3-phospho-D-glycerate in the cytosol. phosphoglycerate mutase, encoded by gp_EGV__NINE____NINE____TWO____EIGHT____TWO______FOUR____SIX______ONE__ or gp_EGV__NINE____THREE____FOUR____SEVEN____FOUR______FOUR____SIX______ONE__ or gp_EGW__ZERO____EIGHT____SIX____ONE____NINE______FOUR____SIX______ONE__ or gp_EGV__NINE____EIGHT____FOUR____ZERO____FOUR______FOUR____SIX______ONE__ or gp_EGW__ONE____FOUR____ZERO____FIVE____FOUR______FOUR____SIX______ONE__.
- 3-phospho-D-glycerate + ATP ⇌ 3-phospho-D-glyceroyl-phosphate + ADP in the cytosol. phosphoglycerate kinase, encoded by gp_EGW__ZERO____THREE____SEVEN____NINE____THREE______FOUR____SIX______ONE__ or gp_EGW__ZERO____ZERO____THREE____ONE____TWO______FOUR____SIX______ONE__ or gp_EGW__ZERO____THREE____SEVEN____NINE____TWO______FOUR____SIX______ONE__ or gp_EGW__ZERO____SEVEN____SIX____NINE____THREE______FOUR____SIX______ONE__ or gp_EGW__ZERO____FIVE____EIGHT____THREE____THREE______FOUR____SIX______ONE__.
- D-glyceraldehyde 3-phosphate + phosphate + NAD+ ⇌ H+ + 3-phospho-D-glyceroyl-phosphate + NADH in the cytosol. glyceraldehyde-3-phosphate dehydrogenase, encoded by gp_EGW__ZERO____THREE____EIGHT____NINE____SEVEN______FOUR____SIX______ONE__ or gp_EGV__NINE____THREE____SIX____FOUR____THREE______FOUR____SIX______ONE__ or gp_EGV__NINE____ONE____SEVEN____ZERO____ONE______FOUR____SIX______ONE__ or gp_EGV__NINE____ONE____EIGHT____NINE____FIVE______FOUR____SIX______ONE__ or gp_EGV__NINE____TWO____ONE____NINE____SIX______FOUR____SIX______ONE__ or gp_EGW__ZERO____ZERO____SEVEN____TWO____ZERO______FOUR____SIX______ONE__ or gp_EGW__ONE____ZERO____TWO____ZERO____FIVE______FOUR____SIX______ONE__ or gp_EGV__NINE____THREE____SIX____FIVE____NINE______FOUR____SIX______ONE__ or gp_EGW__ZERO____ZERO____THREE____ONE____ONE______FOUR____SIX______ONE__ or gp_EGW__ONE____ZERO____TWO____ZERO____EIGHT______FOUR____SIX______ONE__ or gp_EGV__NINE____EIGHT____THREE____SEVEN____NINE______FOUR____SIX______ONE__ or gp_EGV__NINE____FIVE____NINE____SEVEN____THREE______FOUR____SIX______ONE__ or gp_EGV__NINE____SIX____SEVEN____ONE____SEVEN______FOUR____SIX______ONE__ or gp_EGW__ONE____THREE____THREE____FIVE____FIVE______FOUR____SIX______ONE__ or gp_EGV__NINE____ONE____SEVEN____ZERO____SEVEN______FOUR____SIX______ONE__ or gp_EGV__NINE____THREE____FIVE____TWO____SIX______FOUR____SIX______ONE__ or gp_EGW__ONE____TWO____FOUR____SEVEN____NINE______FOUR____SIX______ONE__ or gp_EGW__ONE____THREE____TWO____EIGHT____FOUR______FOUR____SIX______ONE__ or gp_EGW__ZERO____EIGHT____FIVE____FOUR____FOUR______FOUR____SIX______ONE__ or gp_EGW__ONE____ZERO____TWO____SIX____SIX______FOUR____SIX______ONE__ or gp_EGV__NINE____FOUR____SIX____EIGHT____NINE______FOUR____SIX______ONE__ or gp_EGV__NINE____FOUR____FIVE____TWO____TWO______FOUR____SIX______ONE__ or gp_EGV__NINE____EIGHT____TWO____ONE____SIX______FOUR____SIX______ONE__ or gp_EGV__NINE____ONE____EIGHT____NINE____SIX______FOUR____SIX______ONE__ or gp_EGW__ZERO____SEVEN____ONE____EIGHT____ZERO______FOUR____SIX______ONE__ or gp_EGW__ZERO____SEVEN____SEVEN____TWO____ONE______FOUR____SIX______ONE__ or gp_EGW__ZERO____NINE____SIX____SEVEN____FIVE______FOUR____SIX______ONE__ or gp_EGV__NINE____SIX____NINE____NINE____FIVE______FOUR____SIX______ONE__ or gp_EGW__ZERO____THREE____SEVEN____ZERO____NINE______FOUR____SIX______ONE__ or gp_EGV__NINE____NINE____SIX____THREE____EIGHT______FOUR____SIX______ONE__ or gp_EGW__ZERO____EIGHT____EIGHT____FOUR____FIVE______FOUR____SIX______ONE__ or gp_EGW__ZERO____THREE____EIGHT____THREE____THREE______FOUR____SIX______ONE__ or gp_EGV__NINE____EIGHT____TWO____ONE____SEVEN______FOUR____SIX______ONE__ or gp_EGV__NINE____ONE____SEVEN____ZERO____ZERO______FOUR____SIX______ONE__ or gp_EGW__ZERO____FOUR____THREE____FOUR____SEVEN______FOUR____SIX______ONE__ or gp_EGV__NINE____SEVEN____FIVE____SEVEN____ZERO______FOUR____SIX______ONE__ or gp_EGW__ONE____ZERO____ZERO____EIGHT____SEVEN______FOUR____SIX______ONE__ or gp_EGW__ZERO____NINE____SEVEN____EIGHT____THREE______FOUR____SIX______ONE__ or gp_EGW__ZERO____ONE____FIVE____ZERO____THREE______FOUR____SIX______ONE__ or gp_EGW__ZERO____NINE____SEVEN____SEVEN____ZERO______FOUR____SIX______ONE__ or gp_EGW__ZERO____NINE____SEVEN____SEVEN____ONE______FOUR____SIX______ONE__ or gp_EGV__NINE____SIX____ZERO____SEVEN____THREE______FOUR____SIX______ONE__ or gp_EGW__ZERO____THREE____FIVE____SIX____FIVE______FOUR____SIX______ONE__ or gp_EGV__NINE____ONE____SEVEN____ZERO____SIX______FOUR____SIX______ONE__ or gp_EGV__NINE____SEVEN____FIVE____SIX____NINE______FOUR____SIX______ONE__ or gp_EGW__ZERO____ONE____FIVE____SIX____FIVE______FOUR____SIX______ONE__ or gp_EGV__NINE____SIX____SEVEN____NINE____TWO______FOUR____SIX______ONE__ or gp_EGW__ZERO____ONE____FOUR____ONE____EIGHT______FOUR____SIX______ONE__ or gp_EGW__ZERO____ZERO____FIVE____ZERO____THREE______FOUR____SIX______ONE__ or gp_EGV__NINE____FIVE____TWO____FOUR____ONE______FOUR____SIX______ONE__ or gp_EGV__NINE____THREE____ZERO____NINE____NINE______FOUR____SIX______ONE__ or gp_EGV__NINE____THREE____FIVE____TWO____SEVEN______FOUR____SIX______ONE__ or gp_EGW__ZERO____ZERO____ONE____FIVE____NINE______FOUR____SIX______ONE__ or gp_EGW__ZERO____ONE____EIGHT____ONE____FIVE______FOUR____SIX______ONE__ or gp_EGW__ONE____THREE____EIGHT____ZERO____FOUR______FOUR____SIX______ONE__ or gp_EGV__NINE____FOUR____FIVE____TWO____THREE______FOUR____SIX______ONE__ or gp_EGW__ZERO____SEVEN____SEVEN____THREE____SEVEN______FOUR____SIX______ONE__ or gp_EGV__NINE____THREE____FIVE____TWO____EIGHT______FOUR____SIX______ONE__ or gp_EGW__ZERO____FOUR____ONE____FOUR____SEVEN______FOUR____SIX______ONE__ or gp_EGV__NINE____TWO____SIX____ONE____THREE______FOUR____SIX______ONE__ or gp_EGV__NINE____EIGHT____FIVE____TWO____FOUR______FOUR____SIX______ONE__ or gp_EGV__NINE____EIGHT____THREE____EIGHT____ONE______FOUR____SIX______ONE__ or gp_EGV__NINE____NINE____SIX____SEVEN____EIGHT______FOUR____SIX______ONE__ or gp_EGW__ONE____ZERO____SEVEN____NINE____FIVE______FOUR____SIX______ONE__.
- 2-phospho-D-glycerate ⇌ 3-phospho-D-glycerate in the cytosol. phosphoglycerate mutase, encoded by gp_EGV__NINE____NINE____TWO____EIGHT____TWO______FOUR____SIX______ONE__ or gp_EGV__NINE____THREE____FOUR____SEVEN____FOUR______FOUR____SIX______ONE__ or gp_EGW__ZERO____EIGHT____SIX____ONE____NINE______FOUR____SIX______ONE__ or gp_EGV__NINE____EIGHT____FOUR____ZERO____FOUR______FOUR____SIX______ONE__ or gp_EGW__ONE____FOUR____ZERO____FIVE____FOUR______FOUR____SIX______ONE__.
- β-D-fructose 1,6-bisphosphate ⇌ D-glyceraldehyde 3-phosphate + glycerone phosphate in the cytosol. fructose-bisphosphate aldolase, encoded by gp_EGW__ONE____FIVE____TWO____THREE____ZERO______FOUR____SIX______ONE__ or gp_EGV__NINE____NINE____FOUR____TWO____EIGHT______FOUR____SIX______ONE__ or gp_EGW__ZERO____NINE____EIGHT____SIX____SEVEN______FOUR____SIX______ONE__ or gp_EGW__ZERO____ONE____FIVE____NINE____SEVEN______FOUR____SIX______ONE__ or gp_EGW__ONE____ONE____SEVEN____TWO____FIVE______FOUR____SIX______ONE__.
- D-glyceraldehyde 3-phosphate ⇌ glycerone phosphate in the cytosol. triose-phosphate isomerase, encoded by gp_EGV__NINE____NINE____ZERO____ZERO____FOUR______FOUR____SIX______ONE__ or gp_EGW__ZERO____ZERO____ZERO____SIX____EIGHT______FOUR____SIX______ONE__ or gp_EGW__ZERO____FOUR____THREE____FIVE____FOUR______FOUR____SIX______ONE__ or gp_EGW__ZERO____FIVE____FIVE____SEVEN____FIVE______FOUR____SIX______ONE__.
- D-glucopyranose + ATP → D-glucopyranose 6-phosphate + ADP + H+ in the cytosol. glucokinase, encoded by gp_EGV__NINE____FIVE____EIGHT____SIX____TWO______FOUR____SIX______ONE__ or gp_EGW__ZERO____TWO____FOUR____TWO____ZERO______FOUR____SIX______ONE__ or gp_EGW__ZERO____EIGHT____SIX____TWO____SIX______FOUR____SIX______ONE__ or gp_EGV__NINE____THREE____SEVEN____EIGHT____THREE______FOUR____SIX______ONE__ or gp_EGV__NINE____SIX____THREE____FOUR____ZERO______FOUR____SIX______ONE__ or gp_EGV__NINE____SIX____FOUR____EIGHT____NINE______FOUR____SIX______ONE__ or gp_EGV__NINE____THREE____SEVEN____EIGHT____FOUR______FOUR____SIX______ONE__.

Subsystem: glycolysis III (from glucose)